# Cardiolipin Biosynthesis CL(10:0/10:0/11:0/20:0) (SMP0175318)

Organism: Homo sapiens
Category: Metabolic

## Summary
Cardiolipin (CL) is an important component of the inner mitochondrial membrane where it constitutes about 20% of the total lipid composition. It is essential for the optimal function of numerous enzymes that are involved in mitochondrial energy metabolism (Wikipedia). Cardiolipin biosynthesis occurs mainly in the mitochondria, but there also exists an alternative synthesis route for CDP-diacylglycerol that takes place in the endoplasmic reticulum. This second route may supplement this pathway. All membrane-localized enzymes are coloured dark green in the image. First, dihydroxyacetone phosphate (or glycerone phosphate) from glycolysis is used by the cytosolic enzyme glycerol-3-phosphate dehydrogenase [NAD(+)] to synthesize sn-glycerol 3-phosphate. Second, the mitochondrial outer membrane enzyme glycerol-3-phosphate acyltransferase esterifies an acyl-group to the sn-1 position of sn-glycerol 3-phosphate to form 1-acyl-sn-glycerol 3-phosphate (lysophosphatidic acid or LPA). Third, the enzyme 1-acyl-sn-glycerol-3-phosphate acyltransferase converts LPA into phosphatidic acid (PA or 1,2-diacyl-sn-glycerol 3-phosphate) by esterifying an acyl-group to the sn-2 position of the glycerol backbone. PA is then transferred to the inner mitochondrial membrane to continue cardiolipin synthesis. Fourth, magnesium-dependent phosphatidate cytidylyltransferase catalyzes the conversion of PA into CDP-diacylglycerol. Fifth, CDP-diacylglycerol--glycerol-3-phosphate 3-phosphatidyltransferase synthesizes phosphatidylglycerophosphate (PGP). Sixth, phosphatidylglycerophosphatase and protein-tyrosine phosphatase dephosphorylates PGP to form phosphatidylglycerol (PG). Last, cardiolipin synthase catalyzes the synthesis of cardiolipin by transferring a phosphatidyl group from a second CDP-diacylglycerol to PG. It requires a divalent metal cation cofactor.

## Reactions among these elements
1. Dihydroxyacetone phosphate + NADH => Glycerol 3-phosphate + NAD; catalysed by Glycerol-3-phosphate dehydrogenase [NAD(+)], cytoplasmic (GPD1)
2. Decanoyl-CoA + Glycerol 3-phosphate => Coenzyme A + LysoPA(10:0/0:0); catalysed by Glycerol-3-phosphate acyltransferase (GPAM), glycerol-3-phosphate acyltransferase
3. LysoPA(10:0/0:0) + Decanoyl-CoA => Coenzyme A + PA(10:0/10:0); catalysed by 1-Acyl-sn-glycerol-3-phosphate acyltransferase epsilon

## Proteins
Glycerol-3-phosphate dehydrogenase [NAD(+)], cytoplasmic (GPD1, P21695); 1-Acyl-sn-glycerol-3-phosphate acyltransferase epsilon (AGPAT5, Q9NUQ2); Phosphatidate cytidylyltransferase 2 (CDS2, O95674); CDP-diacylglycerol--glycerol-3-phosphate 3-phosphatidyltransferase, mitochondrial (PGS1, Q32NB8); Phosphatidylglycerophosphatase and protein-tyrosine phosphatase 1 (PTPMT1, Q8WUK0); Cardiolipin synthase (CRLS1, Q9UJA2); Glycerol-3-phosphate acyltransferase

## Genes in the diagram
GPAM

## Metabolites
CDP-DG(10:0/10:0); Coenzyme A; Cytidine monophosphate; Cytidine triphosphate; Decanoyl-CoA; Dihydroxyacetone phosphate; Glycerol 3-phosphate; Hydrogen Ion; LysoPA(10:0/0:0); NAD; NADH; PA(10:0/10:0); PG(16:0/16:0); PGP(10:0/10:0); Phosphate; Pyrophosphate; Water

## References
PMID 16678169, PMID 21173190, PMID 22409430, PMID 18238778, PMID 24549054, PMID 7772607, PMID 14702039, PMID 17974005